Galactose metabolism in an organism or community that the file does not name
Subsystem of bin72.mdl (vicru93/Community-scale-metabolic-modelling-in-AD), a genome-scale metabolic model of an organism or community that the file does not name. It holds 9 reactions and 22 genes.
The model file names no subsystems; reactions are grouped by the subsystem or pathway that their identifiers have in BiGG, VMH, KEGG or MetaCyc, so a group may be only a fragment of its pathway.

1. UTP:D-Tagatose 6-phosphate 1-phosphotransferase (rxn02316_c0), EC 2.7.1.11
   UTP + D-Tagatose 6-phosphate → UDP + H+ + D-Tagatose 1,6-biphosphate  (cytosol)
   Genes: bin72.fa_assembly.RAST.CDS.364_mRNA and bin72.fa_assembly.RAST.CDS.468 and bin72.fa_assembly.RAST.CDS.468_mRNA and bin72.fa_assembly.RAST.CDS.364

2. ATP:D-tagatose-6-phosphate 1-phosphotransferase (rxn02314_c0), EC 2.7.1.11, 2.7.1.56, 2.7.1.144
   ATP + D-Tagatose 6-phosphate ⇌ ADP + H+ + D-Tagatose 1,6-biphosphate  (cytosol)
   Genes: bin72.fa_assembly.RAST.CDS.364_mRNA and bin72.fa_assembly.RAST.CDS.468 and bin72.fa_assembly.RAST.CDS.468_mRNA and bin72.fa_assembly.RAST.CDS.364

3. ITP:D-Tagatose 6-phosphate 1-phosphotransferase (rxn02317_c0), EC 2.7.1.11
   ITP + D-Tagatose 6-phosphate ⇌ H+ + IDP + D-Tagatose 1,6-biphosphate  (cytosol)
   Genes: bin72.fa_assembly.RAST.CDS.364_mRNA and bin72.fa_assembly.RAST.CDS.468 and bin72.fa_assembly.RAST.CDS.468_mRNA and bin72.fa_assembly.RAST.CDS.364

4. CTP:D-Tagatose 6-phosphate 1-phosphotransferase (rxn02315_c0), EC 2.7.1.11
   CTP + D-Tagatose 6-phosphate → H+ + CDP + D-Tagatose 1,6-biphosphate  (cytosol)
   Genes: bin72.fa_assembly.RAST.CDS.364_mRNA and bin72.fa_assembly.RAST.CDS.468 and bin72.fa_assembly.RAST.CDS.468_mRNA and bin72.fa_assembly.RAST.CDS.364

5. UDPglucose 4-epimerase (rxn00214_c0), EC 5.1.3.2
   UDP-glucose ⇌ UDP-galactose  (cytosol)
   Genes: bin72.fa_assembly.RAST.CDS.1484_mRNA and bin72.fa_assembly.RAST.CDS.1484

6. Lactose galactohydrolase (rxn15230_c0), EC 3.2.1.108, 3.2.1.23
   H2O + LACT ⇌ Galactose + ALPHA-D-GLUCOSE  (cytosol)
   Genes: bin72.fa_assembly.RAST.CDS.969 and bin72.fa_assembly.RAST.CDS.969_mRNA and bin72.fa_assembly.RAST.CDS.55_mRNA and bin72.fa_assembly.RAST.CDS.55 and bin72.fa_assembly.RAST.CDS.1431_mRNA and bin72.fa_assembly.RAST.CDS.1431 and bin72.fa_assembly.RAST.CDS.780 and bin72.fa_assembly.RAST.CDS.780_mRNA and bin72.fa_assembly.RAST.CDS.634 and bin72.fa_assembly.RAST.CDS.634_mRNA

7. ATP:D-galactose 1-phosphotransferase (rxn00808_c0), EC 2.7.1.6
   ATP + Galactose → ADP + H+ + D-Galactose 1-phosphate  (cytosol)
   Genes: bin72.fa_assembly.RAST.CDS.806 and bin72.fa_assembly.RAST.CDS.806_mRNA

8. ATP:D-galactose 1-phosphotransferase (rxn15121_c0), EC 2.7.1.6
   ATP + alpha-D-Galactose ⇌ ADP + H+ + D-Galactose 1-phosphate  (cytosol)
   Genes: bin72.fa_assembly.RAST.CDS.806 and bin72.fa_assembly.RAST.CDS.806_mRNA

9. D-galactose 1-epimerase (rxn40368_c0)
   Galactose ⇌ alpha-D-Galactose  (cytosol)
   Genes: bin72.fa_assembly.RAST.CDS.333 and bin72.fa_assembly.RAST.CDS.808_mRNA and bin72.fa_assembly.RAST.CDS.808 and bin72.fa_assembly.RAST.CDS.333_mRNA